One subsystem of Path2Models BMID000000141325, a genome-scale metabolic model of Neosartorya fumigata (strain ATCC MYA-4609 / Af293 / CBS 101355 / FGSC A1100): 24 reactions and 16 genes.
The model assigns no subsystems; reactions are grouped by the KEGG pathway of their KEGG reaction, so a group may be only a fragment of its pathway. Arrows are two-way because the pipeline did not curate directions.

- (6R)-5,10-methylenetetrahydrofolate + dUMP <=> dTMP + dihydrofolate(2-) in the intracellular. 5,10-Methylenetetrahydrofolate:dUMP C-methyltransferase (EC 2.1.1.45), encoded by AFUA_4G04270.
- H(+) + NADH(2-) + dihydrofolate(2-) <=> (6S)-5,6,7,8-tetrahydrofolate + NAD(+) in the intracellular. 5,6,7,8-tetrahydrofolate:NAD+ oxidoreductase (EC 1.5.1.3), encoded by AFUA_2G08890 or AFUA_3G06620.
- (6R)-5,10-methylenetetrahydrofolate + NAD(+) <=> NADH(2-) + (6R)-5,10-methenyltetrahydrofolate in the intracellular. 5,10-methylenetetrahydrofolate:NAD+ oxidoreductase (EC 1.5.1.15, 1.5.1.5), encoded by AFUA_8G05330 or AFUA_3G08650.
- H2O + N(1)-(5-phospho-D-ribosyl)glycinamide(1-) + (6R)-5,10-methenyltetrahydrofolate <=> 2 H(+) + N(2)-formyl-N(1)-(5-phospho-D-ribosyl)glycinamide(2-) + (6S)-5,6,7,8-tetrahydrofolate in the intracellular. R04326 (EC 2.1.2.2), encoded by AFUA_2G10855.
- H(+) + N(2)-formyl-N(1)-(5-phospho-D-ribosyl)glycinamide(2-) + (6S)-5,6,7,8-tetrahydrofolate <=> 10-formyltetrahydrofolate(2-) + N(1)-(5-phospho-D-ribosyl)glycinamide(1-) in the intracellular. 10-Formyltetrahydrofolate:5'-phosphoribosylglycinamide formyltransferase (EC 2.1.2.2), encoded by AFUA_2G10855 or AFUA_3G08650 or AFUA_4G07690.
- 10-formyltetrahydrofolate(2-) + 5-amino-1-(5-phospho-D-ribosyl)imidazole-4-carboxamide(2-) <=> 5-formamido-1-(5-phospho-D-ribosyl)imidazole-4-carboxamide(2-) + (6S)-5,6,7,8-tetrahydrofolate in the intracellular. 10-Formyltetrahydrofolate:5'-phosphoribosyl-5-amino-4-imidazolecarboxamide formyltransferase (EC 2.1.2.3), encoded by AFUA_4G07690 or AFUA_2G10855 or AFUA_3G08650.
- (6R)-5,10-methylenetetrahydrofolate + H2O + glycine <=> L-serine + (6S)-5,6,7,8-tetrahydrofolate in the intracellular. 5,10-Methylenetetrahydrofolate:glycine hydroxymethyltransferase (EC 2.1.2.1), encoded by AFUA_2G07810 or AFUA_3G09320 or AFUA_1G10780.
- NH4(+) + dihydrolipoylprotein + (6R)-5,10-methylenetetrahydrofolate <=> (6S)-5,6,7,8-tetrahydrofolate + S(8)-aminomethyldihydrolipoylprotein in the intracellular. S-aminomethyldihydrolipoylprotein:(6S)-tetrahydrofolate aminomethyltransferase (ammonia-forming) (EC 2.1.2.10), encoded by AFUA_1G10780 or AFUA_2G07810 or AFUA_3G09320.
- H2O + 10-formyltetrahydrofolate(2-) <=> H(+) + formate + (6S)-5,6,7,8-tetrahydrofolate in the intracellular. 10-Formyltetrahydrofolate amidohydrolase (EC 3.5.1.10), encoded by AFUA_6G11620.
- ATP + formate + (6S)-5,6,7,8-tetrahydrofolate <=> 10-formyltetrahydrofolate(2-) + ADP + phosphate in the intracellular. Formate:tetrahydrofolate ligase (ADP-forming) (EC 3.5.4.9, 6.3.4.3), encoded by AFUA_3G08650 or AFUA_2G10855 or AFUA_4G07690.
- H2O + (6R)-5,10-methenyltetrahydrofolate <=> H(+) + 10-formyltetrahydrofolate(2-) in the intracellular. 5,10-Methenyltetrahydrofolate 5-hydrolase (decyclizing) (EC 3.5.4.9, 6.3.4.3), encoded by AFUA_3G08650.
- (6S)-5,6,7,8-tetrahydrofolate + N-formylmethionyl-tRNA(fMet) <=> 10-formyltetrahydrofolate(2-) + Met-tRNA(Met) in the intracellular. 10-Formyltetrahydrofolate:L-methionyl-tRNA N-formyltransferase (EC 2.1.2.9), encoded by AFUA_6G06920.
- H(+) + dihydrofolate(2-) + NADPH <=> NADP(+) + (6S)-5,6,7,8-tetrahydrofolate in the intracellular. 5,6,7,8-tetrahydrofolate:NADP+ oxidoreductase (EC 1.5.1.3), encoded by AFUA_2G08890 or AFUA_3G06620.
- H(+) + NADPH + folate <=> dihydrofolate(2-) + NADP(+) in the intracellular. dihydrofolate:NADP+ oxidoreductase (EC 1.5.1.3), encoded by AFUA_2G08890 or AFUA_3G06620.
- H(+) + NADH(2-) + folate <=> dihydrofolate(2-) + NAD(+) in the intracellular. dihydrofolate:NAD+ oxidoreductase (EC 1.5.1.3), encoded by AFUA_2G08890 or AFUA_3G06620.
- H(+) + NADH(2-) + (6R)-5,10-methylenetetrahydrofolate <=> 5-methyltetrahydrofolate(2-) + NAD(+) in the intracellular. 5-methyltetrahydrofolate:NAD+ oxidoreductase (EC 1.5.1.20), encoded by AFUA_2G11300 or AFUA_5G03480.
- H(+) + (6R)-5,10-methylenetetrahydrofolate + NADPH <=> 5-methyltetrahydrofolate(2-) + NADP(+) in the intracellular. 5-methyltetrahydrofolate:NADP+ oxidoreductase (EC 1.5.1.20, 1.7.99.5), encoded by AFUA_2G11300 or AFUA_5G03480.
- L-methionine zwitterion + (6S)-5,6,7,8-tetrahydrofolate <=> homocysteine zwitterion + 5-methyltetrahydrofolate(2-) in the intracellular. 5-Methyltetrahydrofolate:L-homocysteine S-methyltransferase (EC 2.1.1.13, 2.1.1.14), encoded by metH or AFUA_5G01500.
- 2 H(+) + 2 reduced ferredoxin + (6R)-5,10-methylenetetrahydrofolate <=> 2 oxidized ferredoxin + 5-methyltetrahydrofolate(2-) in the intracellular. 5-methyltetrahydrofolate:ferredoxin oxidoreductase (EC 1.5.7.1), encoded by AFUA_2G11300 or AFUA_5G03480.
- (6R)-5,10-methylenetetrahydrofolate + NADP(+) <=> (6R)-5,10-methenyltetrahydrofolate + NADPH in the intracellular. 5,10-methylenetetrahydrofolate:NADP+ oxidoreductase (EC 1.5.1.5), encoded by AFUA_3G08650 or AFUA_8G05330.
- H2O + (6R)-5,10-methenyltetrahydrofolate <=> H(+) + 5-Formyltetrahydrofolate in the intracellular. S-Aminomethyldihydrolipoylprotein:(6S)-tetrahydrofolate aminomethyltransferase (ammonia-forming) (EC 2.1.2.10), encoded by AFUA_1G10780.
- 2 H(+) + 2 NADPH + folate <=> 2 NADP(+) + (6S)-5,6,7,8-tetrahydrofolate in the intracellular. 5,6,7,8-tetrahydrofolate:NADP+ oxidoreductase (EC 1.5.1.3), encoded by AFUA_2G08890 or AFUA_3G06620.
- 2 H(+) + 2 NADH(2-) + folate <=> (6S)-5,6,7,8-tetrahydrofolate + 2 NAD(+) in the intracellular. 5,6,7,8-tetrahydrofolate:NAD+ oxidoreductase (EC 1.5.1.3), encoded by AFUA_2G08890 or AFUA_3G06620.
- D-alanine zwitterion + (6R)-5,10-methylenetetrahydrofolate + H2O <=> 2-methylserine zwitterion + (6S)-5,6,7,8-tetrahydrofolate in the intracellular. 5,10-Methylenetetrahydrofolate:D-alanine 2-hydroxymethyltransferase (EC 2.1.2.7), encoded by AFUA_1G10780 or AFUA_2G07810 or AFUA_3G09320.

Subsystem: One carbon pool by folate